One subsystem of AGORA2 Streptococcus agalactiae CCUG 49072, a genome-scale metabolic model of Streptococcus agalactiae CCUG 49072, version 2.01: 19 reactions and 27 genes.

- N,N-diacetylchitobiose + H2O <=> 2 N-acetyl-D-glucosamine in the cytosol. Hexosaminidase (EC 3.2.1.52), encoded by SAG0077_RS113205.
- N-acetyl-D-glucosamine + ATP => N-acetyl-D-glucosamine 6-phosphate(2-) + ADP + H+ in the cytosol. N-Acetylglucosamine Kinase (EC 2.7.1.59), no gene assigned.
- N-acetyl-D-glucosamine 6-phosphate(2-) <=> N-Acetyl-D-glucosamine 1-phosphate in the cytosol. Phosphoacetylglucosamine Mutase (EC 5.4.2.3), encoded by WP_017644860.1_A or WP_017644860.1_B or SAG0077_RS110705 or SAG0077_RS114935.
- N-Acetyl-D-glucosamine 1-phosphate + H+ + UTP => Diphosphate + UDP-N-acetyl-alpha-D-glucosamine(2-) in the cytosol. UDP-N-Acetylglucosamine Diphosphorylase (EC 2.7.7.23), encoded by 1105269.3.563_5_4.peg.
- UDP-N-acetyl-alpha-D-glucosamine(2-) <=> UDP-N-acetyl-D-mannosamine in the cytosol. UDP-N-acetylglucosamine 2-epimerase (EC 5.1.3.14), encoded by WP_000717639.1 or SAG0077_RS114825.
- UDP-N-acetyl-D-mannosamine + Undecaprenyl diphospho N-acetyl-glucosamine <=> N-Acetyl-beta-D-mannosaminyl-1,4-N-acetyl-D- glucosaminyldiphosphoundecaprenol + H+ + UDP in the cytosol. beta-1,4-N-acetylmannosaminyltransferase (EC 2.4.1.187), no gene assigned.
- H2O + UDP-N-acetyl-alpha-D-glucosamine(2-) <=> N-acetyl-D-mannosamine + H+ + UDP in the cytosol. UDP-N-acetyl-D-glucosamine 2-epimerase (Hydrolysis) (EC 3.2.1.183, 5.1.3.14, 5.1.3.7), encoded by WP_000717639.1 or SAG0077_RS114825.
- N-acetyl-D-mannosamine + H2O + Phosphoenolpyruvate => N-acetylneuraminate + phosphate in the cytosol. N-acetylneuraminate synthase (EC 2.5.1.56, 4.1.3.19), encoded by (WP_000262516.1 or SAG0077_RS114830) or WP_000578149.1.
- N-acetylneuraminate => N-acetyl-D-mannosamine + Pyruvate in the cytosol. N-Acetylneuraminate lyase (EC 4.1.3.3), encoded by (WP_000654092.1 or SAG0077_RS111975) or (SAG0077_RS111975 or WP_000654092.1).
- N-acetyl-D-mannosamine + ATP => N-acetyl-D-mannosamine 6-phosphate(2-) + ADP + H+ in the cytosol. N-Acetyl-D-Mannosamine Kinase (EC 2.7.1.60), encoded by SAG0077_RS111970.
- N-acetyl-D-mannosamine 6-phosphate(2-) + H2O + Phosphoenolpyruvate => N-Acetylneuraminate 9-phosphate + phosphate in the cytosol. N-Acetylneuraminate 9-Phosphate Pyruvate-Lyase (Pyruvate-Phosphorylating) (EC 2.5.1.57), encoded by WP_000578149.1.
- N-acetyl-D-mannosamine 6-phosphate(2-) <=> N-acetyl-D-glucosamine 6-phosphate(2-) in the cytosol. N-acetylmannosamine 6-phosphate epimerase (EC 5.1.3.9), encoded by WP_001120330.1 or SAG0077_RS112005.
- N-acetyl-D-glucosamine 6-phosphate(2-) + H2O => Acetate + D-Glucosamine 6-phosphate in the cytosol. N-Acetylglucosamine-6-Phosphate Deacetylase (EC 3.5.1.25), encoded by SAG0077_RS116165 or nagA.
- D-Glucosamine 6-phosphate + H2O => D-Fructose 6-phosphate + Ammonium in the cytosol. Glucosamine-6-Phosphate Deaminase (EC 3.5.99.6), encoded by WP_001263956.1 or SAG0077_RS112745.
- D-Fructose 6-phosphate + L-glutamine => D-Glucosamine 6-phosphate + L-glutamate in the cytosol. Glutamine-Fructose-6-Phosphate Transaminase (EC 2.6.1.16), encoded by 1105269.3.1743.peg.
- N-acetylneuraminate + CTP => CMP-N-acetyl-beta-neuraminate(2-) + Diphosphate in the cytosol. CMP Sialic Acid Synthase (EC 2.7.7.43), encoded by SAG0077_RS114815.
- UDP-N-acetyl-alpha-D-glucosamine(2-) <=> UDP-N-acetyl-D-galactosamine(2-) in the cytosol. UDP-N-Acetylglucosamine 4-Epimerase (EC 5.1.3.7), encoded by SAG0077_RS111205.
- Phosphoenolpyruvate + UDP-N-acetyl-alpha-D-glucosamine(2-) <=> phosphate + UDP-N-acetyl-3-O-(1-carboxyvinyl)-D-glucosamine in the cytosol. UDP-N-acetylglucosamine 1-carboxyvinyltransferase (EC 2.5.1.7), encoded by SAG0077_RS112540 or murA or WP_001226242.1 or SAG0077_RS112425.
- UDP-glucosamine <=> UDP-galactosamine in the cytosol. UDPglucosamine 4-epimerase, encoded by SAG0077_RS111205.

Genes: WP_017644860.1_A, WP_017644860.1_B, SAG0077_RS110705, SAG0077_RS114935, WP_000578149.1, WP_000262516.1, SAG0077_RS114830, WP_000654092.1, SAG0077_RS111975, SAG0077_RS116165, nagA, SAG0077_RS113205, WP_001120330.1, SAG0077_RS112005, SAG0077_RS111970, SAG0077_RS114815, SAG0077_RS111205, WP_001263956.1, SAG0077_RS112745, 1105269.3.1743.peg, WP_000717639.1, SAG0077_RS114825, SAG0077_RS112540, murA, WP_001226242.1, SAG0077_RS112425, 1105269.3.563_5_4.peg

Subsystem: Aminosugar metabolism